One subsystem of iMM904 (silicolife/yeastchassis), a genome-scale metabolic model of Saccharomyces cerevisiae S288C: 21 reactions and 14 genes.

1. acyl carrier protein synthase mitochondrial, EC 3, 3.6.1.-
   CoA + H2O => 2 H + Pantetheine 4 phosphate + Adenosine 3 5 bisphosphate  (mitochondria)
   Genes: PPT2

2. panthetheine phosphate adenylyltransferase, EC 2.7.7.3
   ATP + H + Pantetheine 4 phosphate => Dephospho CoA + Diphosphate  (mitochondria)

3. dephospho CoA kinase mitochondrial, EC 2.7.1.24
   ATP + Dephospho CoA => ADP + CoA + H  (mitochondria)

4. adenosylmethionine 8 amino 7 oxononanoate transaminase, EC 2.6.1.62
   8 Amino 7 oxononanoate + S Adenosyl L methionine <=> S Adenosyl 4 methylthio 2 oxobutanoate + 7 8 Diaminononanoate  (cytosol)
   Genes: BIO3

5. dethiobiotin synthase, EC 6.3.3.3
   ATP + CO2 + 7 8 Diaminononanoate <=> ADP + Dethiobiotin + 3 H + Phosphate  (cytosol)
   Genes: BIO4

6. biotin synthase, EC 2.8.1.6
   Dethiobiotin + Sulfur S <=> Biotin + 2 H  (cytosol)
   Genes: BIO2

7. biotin acetyl CoA carboxylase ligase, EC 6.3.4.15
   ATP + Biotin + H => Biotinyl 5 AMP + Diphosphate  (cytosol)
   Genes: BPL1

8. CoA hydrolase peroxisomal, EC 3, 3.6.1.-
   CoA + H2O => 2 H + Pantetheine 4 phosphate + Adenosine 3 5 bisphosphate  (peroxisome)
   Genes: PCD1

9. 2 dehydropantoate 2 reductase mitochondrial, EC 1.1.1.169
   2 Dehydropantoate + H + Nicotinamide adenine dinucleotide phosphate reduced => NADP+ + R Pantoate  (mitochondria)
   Genes: ILV5

10. 3 methyl 2 oxobutanoate hydroxymethyltransferase, EC 2.1.2.11
   3 Methyl 2 oxobutanoate + H2O + 5 10 Methylenetetrahydrofolate => 2 Dehydropantoate + 5 6 7 8 Tetrahydrofolate  (cytosol)
   Genes: ECM31

11. 2 dehydropantoate 2 reductase, EC 1.1.1.169
   2 Dehydropantoate + H + Nicotinamide adenine dinucleotide phosphate reduced => NADP+ + R Pantoate  (cytosol)
   Genes: PAN5

12. pantothenate synthase, EC 6.3.2.1
   beta Alanine + ATP + R Pantoate => AMP + H + R Pantothenate + Diphosphate  (cytosol)
   Genes: PAN6

13. pantothenate kinase, EC 2.7.1.33
   ATP + R Pantothenate => D 4 Phosphopantothenate + ADP + H  (cytosol)
   Genes: CAB1

14. phosphopantothenate cysteine ligase, EC 6.3.2.5
   D 4 Phosphopantothenate + CTP + L Cysteine => N R 4 Phosphopantothenoyl L cysteine + CMP + H + Diphosphate  (cytosol)

15. phosphopantothenoylcysteine decarboxylase, EC 4.1.1.36
   N R 4 Phosphopantothenoyl L cysteine + H => CO2 + Pantetheine 4 phosphate  (cytosol)

16. pantetheine phosphate adenylyltransferase, EC 2.7.7.3
   ATP + H + Pantetheine 4 phosphate => Dephospho CoA + Diphosphate  (cytosol)

17. dephospho CoA kinase, EC 2.7.1.24
   ATP + Dephospho CoA => ADP + CoA + H  (cytosol)

18. poylamine oxidase, EC 1.5.3.11
   N1 Acetylspermine + H2O + O2 => N1 Acetylspermidine + 3 Aminopropanal + Hydrogen peroxide  (cytosol)
   Genes: FMS1

19. polyamine oxidase, EC 1.5.3.11
   N1 Acetylspermidine + H2O + O2 => 3 Aminopropanal + N Acetylputrescine + Hydrogen peroxide  (cytosol)
   Genes: FMS1

20. aldehyde dehydrogenase 3 aminopropanal NAD, EC 1.2.1.39
   3 Aminopropanal + H2O + NAD+ => beta Alanine + 2 H + Nicotinamide adenine dinucleotide reduced  (cytosol)
   Genes: ALD2 or ALD3

21. poylamine oxidase, EC 1.5.3.11
   H2O + O2 + Spermine => 3 Aminopropanal + Hydrogen peroxide + Spermidine  (cytosol)
   Genes: FMS1

Genes: PPT2, ALD2, ALD3, BIO3, BPL1, BIO2, PCD1, BIO4, PAN5, ILV5, ECM31, PAN6, CAB1, FMS1

Subsystem: Pantothenate and CoA Biosynthesis